Lactobacillus plantarum strain RI-189 (Tjmoutinho/Lactobacillus): Cysteine and methionine metabolism
Organism: Lactiplantibacillus plantarum
18 reactions and 18 genes.
The model file names no subsystems; reactions are grouped by the subsystem or pathway that their identifiers have in BiGG, VMH, KEGG or MetaCyc, so a group may be only a fragment of its pathway.

1. acetyl-CoA:L-serine O-acetyltransferase, EC 2.3.1.30
   Acetyl-CoA + L-Serine => CoA + O-Acetyl-L-serine  (cytosol)
   Genes: 1590_._362_._peg_._284

2. Methylthioadenosine methylthioribohydrolase, EC 3.2.2.16, 3.2.2.9
   H2O + 5-Methylthioadenosine <=> Adenine + 5-Methylthio-D-ribose  (cytosol)
   Genes: 1590_._362_._peg_._2788 and 1590_._362_._peg_._2788

3. S-Adenosyl-L-homocysteine homocysteinylribohydrolase, EC 3.2.2.9
   H2O + S-Adenosyl-homocysteine <=> Adenine + S-Ribosylhomocysteine  (cytosol)
   Genes: 1590_._362_._peg_._2788 and 1590_._362_._peg_._2788

4. L-Cysteine hydrogen-sulfide-lyase (deaminating; pyruvate-forming), EC 4.1.99.1, 4.4.1.1, 4.4.1.28
   H2O + L-Cysteine => NH3 + Pyruvate + H+ + H2S  (cytosol)
   Genes: 1590_._362_._peg_._283

5. O4-succinyl-L-homoserine:hydrogen sulfide S-(3-amino-3-carboxypropyl)transferase, EC 2.5.1.-, 2.5.1.48
   H2S + O-Succinyl-L-homoserine => Succinate + Homocysteine  (cytosol)
   Genes: 1590_._362_._peg_._2086

6. S-Adenosyl-L-methionine:L-homocysteine S-methyltransferase, EC 2.1.1.10
   S-Adenosyl-L-methionine + Homocysteine => S-Adenosyl-homocysteine + L-Methionine + H+  (cytosol)
   Genes: 1590_._362_._peg_._202

7. S-Adenosyl-L-homocysteine hydrolase, EC 3.3.1.1
   H2O + S-Adenosyl-homocysteine <=> Homocysteine + Adenosine  (cytosol)
   Genes: 1590_._362_._peg_._1989

8. 5-Methyltetrahydropteroyltri-L-glutamate:L-homocysteine S-methyltransferase, EC 2.1.1.14
   Homocysteine + 5-Methyltetrahydropteroyltri-L-glutamate <=> L-Methionine + Tetrahydropteroyltri-L-glutamate  (cytosol)
   Genes: 1590_._362_._peg_._142 or 1590_._362_._peg_._2409

9. ATP:L-methionine S-adenosyltransferase, EC 2.5.1.6
   H2O + ATP + L-Methionine => Phosphate + PPi + S-Adenosyl-L-methionine + H+  (cytosol)
   Genes: 1590_._362_._peg_._198

10. 2-keto-4-methylthiobutyrate transamination, EC 2.6.1.5, 2.6.1.57
   L-Glutamate + 4-methylthio 2-oxobutyrate <=> 2-Oxoglutarate + L-Methionine  (cytosol)
   Genes: 1590_._362_._peg_._32

11. 5-Methyltetrahydrofolate:L-homocysteine S-methyltransferase, EC 2.1.1.13
   Homocysteine + 5-Methyltetrahydrofolate => L-Methionine + Tetrahydrofolate  (cytosol)

12. O-acetyl-L-homoserine:hydrogen sulfide S-(3-amino-3-carboxypropyl)transferase, EC 2.5.1.49, 4.2.99.10
   H2S + O-Acetyl-L-homoserine => Acetate + Homocysteine  (cytosol)
   Genes: 1590_._362_._peg_._2086

13. O-Acetyl-L-homoserine succinate-lyase (adding cysteine), EC 2.5.1.48
   L-Cysteine + O-Acetyl-L-homoserine <=> Acetate + H+ + Cystathionine  (cytosol)
   Genes: 1590_._362_._peg_._693

14. Acetyl-CoA:L-homoserine O-acetyltransferase, EC 2.3.1.31
   Acetyl-CoA + L-Homoserine => CoA + O-Acetyl-L-homoserine  (cytosol)
   Genes: 1590_._362_._peg_._2872

15. O-acetyl-L-homoserine acetate-lyase (L-homocysteine forming)
   H2S2O3 + O-Acetyl-L-homoserine + trdrd => Acetate + H+ + Sulfite + Homocysteine + trdox  (cytosol)
   Genes: 1590_._362_._peg_._2086

16. 3-Mercaptolactate:NAD+ oxidoreductase, EC 1.1.1.27
   NAD + 3-Mercaptolactate <=> NADH + H+ + Mercaptopyruvate  (cytosol)
   Genes: 1590_._362_._peg_._1126 or 1590_._362_._peg_._1932 or 1590_._362_._peg_._24 or 1590_._362_._peg_._2883 or 1590_._362_._peg_._533

17. Succinyl-CoA:L-homoserine O-succinyltransferase, EC 2.3.1.46
   Succinyl-CoA + L-Homoserine => CoA + O-Succinyl-L-homoserine  (cytosol)
   Genes: 1590_._362_._peg_._2085

18. O-Succinyl-L-homoserine succinate-lyase (deaminating; 2-oxobutanoate-forming), EC 2.5.1.48, 4.3.1.-
   H2O + O-Succinyl-L-homoserine => NH3 + Succinate + H+ + 2-Oxobutyrate  (cytosol)
   Genes: 1590_._362_._peg_._693

Genes: 1590_._362_._peg_._284, 1590_._362_._peg_._2788, 1590_._362_._peg_._202, 1590_._362_._peg_._2086, 1590_._362_._peg_._142, 1590_._362_._peg_._2409, 1590_._362_._peg_._283, 1590_._362_._peg_._198, 1590_._362_._peg_._693, 1590_._362_._peg_._2872, 1590_._362_._peg_._1126, 1590_._362_._peg_._1932, 1590_._362_._peg_._24, 1590_._362_._peg_._2883, 1590_._362_._peg_._533, 1590_._362_._peg_._32, 1590_._362_._peg_._1989, 1590_._362_._peg_._2085